# Microbial metabolism in diverse environments - Pelagerythrobacter marensis (part 1 of 2)
KEGG pathway amx01120
Organism: Pelagerythrobacter marensis (Prokaryotes > Bacteria > Alphaproteobacteria > Pelagerythrobacter)
Genes are placed on KEGG's reference pathway by orthology. The organism may not use every step.
Class: Pathway map

## Pentose phosphate pathway, non-oxidative phase, fructose-6P => ribose-5P (module M00007, complete in this genome)
(1) D-Fructose 6-phosphate + D-Glyceraldehyde 3-phosphate <=> D-Erythrose 4-phosphate + D-Xylulose 5-phosphate (R01067, EC 2.2.1.1). Catalysed by transketolase: AM2010_1053.
(2) D-Erythrose 4-phosphate + D-Fructose 6-phosphate <=> Sedoheptulose 7-phosphate + D-Glyceraldehyde 3-phosphate. Sedoheptulose 7-phosphate + D-Glyceraldehyde 3-phosphate <=> D-Erythrose 4-phosphate + D-Fructose 6-phosphate (R08575, EC 2.2.1.2). Catalysed by transaldolase: AM2010_1493.
(3) Sedoheptulose 7-phosphate + D-Glyceraldehyde 3-phosphate <=> D-Ribose 5-phosphate + D-Xylulose 5-phosphate (R01641, EC 2.2.1.1). Catalysed by transketolase: AM2010_1053.
(4) D-Xylulose 5-phosphate <=> D-Ribulose 5-phosphate. D-Ribulose 5-phosphate <=> D-Xylulose 5-phosphate (R01529, EC 5.1.3.1). Catalysed by ribulose-phosphate 3-epimerase: AM2010_2311.
(5) D-Ribulose 5-phosphate <=> D-Ribose 5-phosphate. D-Ribose 5-phosphate <=> D-Ribulose 5-phosphate (R01056, EC 5.3.1.6). Catalysed by ribose 5-phosphate isomerase B: AM2010_828.

## Entner-Doudoroff pathway, glucose-6P => glyceraldehyde-3P + pyruvate (module M00008, complete in this genome)
(1) beta-D-Glucose 6-phosphate <=> D-Glucono-1,5-lactone 6-phosphate. beta-D-Glucose 6-phosphate + NADP+ <=> D-Glucono-1,5-lactone 6-phosphate + NADPH + H+ (R02736, EC 1.1.1.363, 1.1.1.49). Catalysed by glucose-6-phosphate 1-dehydrogenase: AM2010_258.
(2) D-Glucono-1,5-lactone 6-phosphate <=> 6-Phospho-D-gluconate. D-Glucono-1,5-lactone 6-phosphate + H2O <=> 6-Phospho-D-gluconate (R02035, EC 3.1.1.31). Catalysed by 6-phosphogluconolactonase: AM2010_150.
(3) 6-Phospho-D-gluconate <=> 2-Dehydro-3-deoxy-6-phospho-D-gluconate. 6-Phospho-D-gluconate <=> 2-Dehydro-3-deoxy-6-phospho-D-gluconate + H2O (R02036, EC 4.2.1.12). Catalysed by phosphogluconate dehydratase: AM2010_257.
(4) 2-Dehydro-3-deoxy-6-phospho-D-gluconate <=> D-Glyceraldehyde 3-phosphate + Pyruvate (R05605, EC 4.1.2.14). Catalysed by 2-dehydro-3-deoxyphosphogluconate aldolase / (4S)-4-hydroxy-2-oxoglutarate aldolase: AM2010_256.

## CAM (Crassulacean acid metabolism), dark (module M00168, complete in this genome)
(1) Phosphoenolpyruvate + CO2 <=> Oxaloacetate. Orthophosphate + Oxaloacetate <=> H2O + Phosphoenolpyruvate + CO2 (R00345, EC 4.1.1.31). Catalysed by phosphoenolpyruvate carboxylase: AM2010_260.
(2) Oxaloacetate <=> (S)-Malate. (S)-Malate + NAD+ <=> Oxaloacetate + NADH + H+ (R00342, EC 1.1.1.37). Catalysed by malate dehydrogenase: AM2010_541.

## CAM (Crassulacean acid metabolism), light (module M00169, complete in this genome)
(1) (S)-Malate <=> Pyruvate + CO2. (S)-Malate + NADP+ <=> Pyruvate + CO2 + NADPH + H+ (R00216, EC 1.1.1.40). Catalysed by malate dehydrogenase (oxaloacetate-decarboxylating)(NADP+): AM2010_2021.
(2) Pyruvate <=> Phosphoenolpyruvate. ATP + Pyruvate + Orthophosphate <=> AMP + Phosphoenolpyruvate + Diphosphate (R00206, EC 2.7.9.1). Catalysed by pyruvate, orthophosphate dikinase: AM2010_865.

## Reductive pentose phosphate cycle (Calvin cycle) (module M00165, partly present)
(1) CO2 + D-Ribulose 1,5-bisphosphate <=> 3-Phospho-D-glycerate. Reaction R00024. No gene is listed for this step.
(2) 3-Phospho-D-glycerate <=> 3-Phospho-D-glyceroyl phosphate. ATP + 3-Phospho-D-glycerate <=> ADP + 3-Phospho-D-glyceroyl phosphate (R01512, EC 2.7.2.3). Catalysed by phosphoglycerate kinase: AM2010_1051.
(3) 3-Phospho-D-glyceroyl phosphate <=> D-Glyceraldehyde 3-phosphate. D-Glyceraldehyde 3-phosphate + Orthophosphate + NAD+ <=> 3-Phospho-D-glyceroyl phosphate + NADH + H+ (R01061, EC 1.2.1.12). Catalysed by glyceraldehyde 3-phosphate dehydrogenase (phosphorylating): AM2010_1052.
(4) D-Glyceraldehyde 3-phosphate <=> Glycerone phosphate (R01015, EC 5.3.1.1). Catalysed by triosephosphate isomerase (TIM): AM2010_1144.
(5) D-Glyceraldehyde 3-phosphate + Glycerone phosphate <=> D-Fructose 1,6-bisphosphate. D-Fructose 1,6-bisphosphate <=> Glycerone phosphate + D-Glyceraldehyde 3-phosphate (R01068, EC 4.1.2.13). Catalysed by fructose-bisphosphate aldolase, class I: AM2010_1048.
(6) D-Fructose 1,6-bisphosphate <=> D-Fructose 6-phosphate. D-Fructose 1,6-bisphosphate + H2O <=> D-Fructose 6-phosphate + Orthophosphate (R00762, EC 3.1.3.11). Catalysed by fructose-1,6-bisphosphatase II / sedoheptulose-1,7-bisphosphatase: AM2010_2098.
(7) D-Fructose 6-phosphate + D-Glyceraldehyde 3-phosphate <=> D-Erythrose 4-phosphate + D-Xylulose 5-phosphate. Reaction R01067 (AM2010_1053), as in step 1 of module M00007.
(8) D-Erythrose 4-phosphate + Glycerone phosphate <=> Sedoheptulose 1,7-bisphosphate. Sedoheptulose 1,7-bisphosphate <=> Glycerone phosphate + D-Erythrose 4-phosphate (R01829, EC 4.1.2.13). Catalysed by fructose-bisphosphate aldolase, class I: AM2010_1048.
(9) From the product of step 7: D-Erythrose 4-phosphate + D-Fructose 6-phosphate <=> Sedoheptulose 7-phosphate + D-Glyceraldehyde 3-phosphate. Reaction R08575 (AM2010_1493), as in step 2 of module M00007.
(10) From the product of step 8: Sedoheptulose 1,7-bisphosphate <=> Sedoheptulose 7-phosphate. Sedoheptulose 1,7-bisphosphate + H2O <=> Sedoheptulose 7-phosphate + Orthophosphate (R01845, EC 3.1.3.11, 3.1.3.37). Catalysed by fructose-1,6-bisphosphatase II / sedoheptulose-1,7-bisphosphatase: AM2010_2098.
(11) Sedoheptulose 7-phosphate + D-Glyceraldehyde 3-phosphate <=> D-Ribose 5-phosphate + D-Xylulose 5-phosphate. Reaction R01641 (AM2010_1053), as in step 3 of module M00007.
(12) D-Ribose 5-phosphate <=> D-Ribulose 5-phosphate. Reaction R01056 (AM2010_828), as in step 5 of module M00007.
(13) From the product of step 11: D-Xylulose 5-phosphate <=> D-Ribulose 5-phosphate. Reaction R01529 (AM2010_2311), as in step 4 of module M00007.
(14) D-Ribulose 5-phosphate <=> D-Ribulose 1,5-bisphosphate. Reaction R01523. No gene is listed for this step.

## Reductive citrate cycle (Arnon-Buchanan cycle) (module M00173, partly present)
(1) Acetyl-CoA <=> Pyruvate. 2 Reduced ferredoxin + Acetyl-CoA + CO2 + 2 H+ <=> 2 Oxidized ferredoxin + Pyruvate + CoA (R01196, EC 1.2.7.11). Catalysed by 2-oxoglutarate/2-oxoacid ferredoxin oxidoreductase subunit alpha: AM2010_578; 2-oxoglutarate/2-oxoacid ferredoxin oxidoreductase subunit beta: AM2010_579.
(2) Pyruvate <=> Phosphoenolpyruvate. Reaction R00206 (AM2010_865), as in step 2 of module M00169.
(3) Phosphoenolpyruvate <=> Oxaloacetate. Reaction R00345 (AM2010_260), as in step 1 of module M00168.
(4) Oxaloacetate <=> (S)-Malate. Reaction R00342 (AM2010_541), as in step 2 of module M00168.
(5) (S)-Malate <=> Fumarate. (S)-Malate <=> Fumarate + H2O (R01082, EC 4.2.1.2). Catalysed by fumarate hydratase, class I: AM2010_2380; fumarate hydratase, class II: AM2010_1258.
(6) Fumarate <=> Succinate. Quinone + Succinate <=> Hydroquinone + Fumarate (R02164, EC 1.3.5.1). Catalysed by succinate dehydrogenase flavoprotein subunit: AM2010_1398; succinate dehydrogenase iron-sulfur subunit: AM2010_1326; succinate dehydrogenase cytochrome b subunit: AM2010_1400; succinate dehydrogenase membrane anchor subunit: AM2010_1399.
(7) Succinate <=> Succinyl-CoA. ATP + Succinate + CoA <=> ADP + Orthophosphate + Succinyl-CoA (R00405, EC 6.2.1.5). Catalysed by succinyl-CoA synthetase alpha subunit: AM2010_540; succinyl-CoA synthetase beta subunit: AM2010_2157.
(8) Succinyl-CoA <=> 2-Oxoglutarate. 2 Reduced ferredoxin + Succinyl-CoA + CO2 + 2 H+ <=> 2 Oxidized ferredoxin + 2-Oxoglutarate + CoA (R01197, EC 1.2.7.11, 1.2.7.3). Catalysed by 2-oxoglutarate/2-oxoacid ferredoxin oxidoreductase subunit alpha: AM2010_578; 2-oxoglutarate/2-oxoacid ferredoxin oxidoreductase subunit beta: AM2010_579.
(9) 2-Oxoglutarate <=> Isocitrate. Isocitrate + NADP+ <=> 2-Oxoglutarate + CO2 + NADPH + H+ (R00267, EC 1.1.1.42). Catalysed by isocitrate dehydrogenase: AM2010_1182.
(10) Isocitrate <=> cis-Aconitate. Isocitrate <=> cis-Aconitate + H2O (R01900, EC 4.2.1.3). Catalysed by aconitate hydratase: AM2010_2676.
(11) cis-Aconitate <=> Citrate. Citrate <=> cis-Aconitate + H2O (R01325, EC 4.2.1.3). Catalysed by aconitate hydratase: AM2010_2676.
(12) Citrate <=> (3S)-Citryl-CoA. Reaction R01322. No gene is listed for this step.
(13) (3S)-Citryl-CoA <=> Oxaloacetate + Acetyl-CoA. Reaction R00354. No gene is listed for this step.

## Pentose phosphate pathway (Pentose phosphate cycle) (module M00004, partly present)
(1) beta-D-Glucose 6-phosphate <=> D-Glucono-1,5-lactone 6-phosphate. Reaction R02736 (AM2010_258), as in step 1 of module M00008. Alternatively: beta-D-Glucose 6-phosphate + NAD+ <=> D-Glucono-1,5-lactone 6-phosphate + NADH + H+ (R10907, EC 1.1.1.363). Catalysed by glucose-6-phosphate 1-dehydrogenase: AM2010_258.
(2) D-Glucono-1,5-lactone 6-phosphate <=> 6-Phospho-D-gluconate. Reaction R02035 (AM2010_150), as in step 2 of module M00008.
(3) 6-Phospho-D-gluconate <=> D-Ribulose 5-phosphate. Reaction R01528 or R10221. No gene is listed for this step.
(4) D-Ribulose 5-phosphate <=> D-Xylulose 5-phosphate. Reaction R01529 (AM2010_2311), as in step 4 of module M00007.
(5) From the product of step 3: D-Ribulose 5-phosphate <=> D-Ribose 5-phosphate. Reaction R01056 (AM2010_828), as in step 5 of module M00007.
(6) D-Ribose 5-phosphate + D-Xylulose 5-phosphate <=> Sedoheptulose 7-phosphate + D-Glyceraldehyde 3-phosphate. Reaction R01641 (AM2010_1053), as in step 3 of module M00007.
(7) Sedoheptulose 7-phosphate + D-Glyceraldehyde 3-phosphate <=> D-Erythrose 4-phosphate + D-Fructose 6-phosphate. Reaction R08575 (AM2010_1493), as in step 2 of module M00007.
(8) D-Erythrose 4-phosphate + D-Xylulose 5-phosphate <=> D-Fructose 6-phosphate + D-Glyceraldehyde 3-phosphate. Reaction R01067 (AM2010_1053), as in step 1 of module M00007.
(9) D-Fructose 6-phosphate <=> alpha-D-Glucose 6-phosphate. alpha-D-Glucose 6-phosphate <=> D-Fructose 6-phosphate (R13199, EC 5.3.1.9). Catalysed by glucose-6-phosphate isomerase: AM2010_1015.
(10) alpha-D-Glucose 6-phosphate <=> beta-D-Glucose 6-phosphate (R02739, EC 5.3.1.9). Catalysed by glucose-6-phosphate isomerase: AM2010_1015.

## Assimilatory sulfate reduction, sulfate => H2S (module M00176, partly present)
(1) Sulfate <=> Adenylyl sulfate. ATP + Sulfate <=> Diphosphate + Adenylyl sulfate (R00529, EC 2.7.7.4). Catalysed by bifunctional enzyme CysN/CysC: AM2010_2120; sulfate adenylyltransferase subunit 2: AM2010_2119.
(2) Adenylyl sulfate <=> 3'-Phosphoadenylyl sulfate. ATP + Adenylyl sulfate <=> ADP + 3'-Phosphoadenylyl sulfate (R00509, EC 2.7.1.25). Catalysed by bifunctional enzyme CysN/CysC: AM2010_2120.
(3) 3'-Phosphoadenylyl sulfate <=> Sulfite. Thioredoxin + 3'-Phosphoadenylyl sulfate <=> Thioredoxin disulfide + Sulfite + Adenosine 3',5'-bisphosphate (R02021, EC 1.8.4.8). Catalysed by phosphoadenosine phosphosulfate reductase: AM2010_452.
(4) Sulfite <=> Hydrogen sulfide. Hydrogen sulfide + 3 NADP+ + 3 H2O <=> Sulfite + 3 NADPH + 3 H+ (R00858, EC 1.8.1.2). Catalysed by sulfite reductase (NADPH) hemoprotein beta-component: AM2010_454.

## Galacturonate degradation, bacteria, galacturonate => pyruvate + glyceraldehyde-3P (module M00631, partly present)
(1) D-Galacturonate <=> D-Tagaturonate (R01983, EC 5.3.1.12). Catalysed by glucuronate isomerase: AM2010_2542.
(2) D-Tagaturonate <=> D-Altronate. Reaction R02555. No gene is listed for this step.
(3) D-Altronate <=> 2-Dehydro-3-deoxy-D-gluconate. D-Altronate <=> 2-Dehydro-3-deoxy-D-gluconate + H2O (R01540, EC 4.2.1.7). Catalysed by altronate hydrolase: AM2010_2541.
(4) 2-Dehydro-3-deoxy-D-gluconate <=> 2-Dehydro-3-deoxy-6-phospho-D-gluconate. ATP + 2-Dehydro-3-deoxy-D-gluconate <=> ADP + 2-Dehydro-3-deoxy-6-phospho-D-gluconate (R01541, EC 2.7.1.45). Catalysed by 2-dehydro-3-deoxygluconokinase: AM2010_1732, AM2010_2531.
(5) 2-Dehydro-3-deoxy-6-phospho-D-gluconate <=> Pyruvate + D-Glyceraldehyde 3-phosphate. Reaction R05605 (AM2010_256), as in step 4 of module M00008.

## Further reactions
- Acetyl-CoA <=> Malonyl-CoA. ATP + Acetyl-CoA + HCO3- <=> ADP + Orthophosphate + Malonyl-CoA (R00742, EC 6.4.1.2). Catalysed by acetyl-CoA carboxylase, biotin carboxylase subunit: AM2010_681; acetyl-CoA carboxylase carboxyl transferase subunit alpha: AM2010_994; acetyl-CoA carboxylase carboxyl transferase subunit beta: AM2010_1208; acetyl-CoA carboxylase biotin carboxyl carrier protein: AM2010_682.
- 3-Hydroxypropionyl-CoA <=> Propenoyl-CoA. 3-Hydroxypropionyl-CoA <=> Propenoyl-CoA + H2O (R03045, EC 4.2.1.17). Catalysed by enoyl-CoA hydratase: AM2010_2559.
- Propanoyl-CoA <=> (S)-Methylmalonyl-CoA. ATP + Propanoyl-CoA + HCO3- <=> ADP + Orthophosphate + (S)-Methylmalonyl-CoA (R01859, EC 6.4.1.3). Catalysed by propionyl-CoA carboxylase alpha subunit: AM2010_1001; propionyl-CoA carboxylase beta subunit: AM2010_1009.
- (S)-Methylmalonyl-CoA <=> (R)-Methylmalonyl-CoA. (R)-Methylmalonyl-CoA <=> (S)-Methylmalonyl-CoA (R02765, EC 5.1.99.1). Catalysed by methylmalonyl-CoA/ethylmalonyl-CoA epimerase: AM2010_1008.
- (R)-Methylmalonyl-CoA <=> Succinyl-CoA (R00833, EC 5.4.99.2). Catalysed by methylmalonyl-CoA mutase: AM2010_1006.
- Crotonoyl-CoA <=> (S)-3-Hydroxybutanoyl-CoA. (S)-3-Hydroxybutanoyl-CoA <=> Crotonoyl-CoA + H2O (R03026, EC 4.2.1.17). Catalysed by enoyl-CoA hydratase: AM2010_2559.
- (S)-3-Hydroxybutanoyl-CoA <=> Acetoacetyl-CoA. (S)-3-Hydroxybutanoyl-CoA + NAD+ <=> Acetoacetyl-CoA + NADH + H+ (R01975, EC 1.1.1.35). Catalysed by 3-hydroxyacyl-CoA dehydrogenase: AM2010_1824.
- Acetoacetyl-CoA <=> Acetyl-CoA. 2 Acetyl-CoA <=> CoA + Acetoacetyl-CoA (R00238, EC 2.3.1.9). Catalysed by acetyl-CoA C-acetyltransferase: AM2010_1311, AM2010_1618, AM2010_2446, AM2010_2544, AM2010_2586, AM2010_2587, AM2010_2638, AM2010_376.
- 2-Hydroxy-2,4-pentadienoate <=> 4-Hydroxy-2-oxopentanoate. 2-Hydroxy-2,4-pentadienoate + H2O <=> 4-Hydroxy-2-oxopentanoate (R02601, EC 4.2.1.80). Catalysed by 2-keto-4-pentenoate hydratase: AM2010_2527.
- Acetoacetyl-CoA <=> (R)-3-Hydroxybutanoyl-CoA. (R)-3-Hydroxybutanoyl-CoA + NADP+ <=> Acetoacetyl-CoA + NADPH + H+ (R01977, EC 1.1.1.36). Catalysed by acetoacetyl-CoA reductase: AM2010_2335.
- (2S)-Ethylmalonyl-CoA <=> (2R)-Ethylmalonyl-CoA (R09979, EC 5.1.99.1). Catalysed by methylmalonyl-CoA/ethylmalonyl-CoA epimerase: AM2010_1008.
- Oxaloacetate + Acetyl-CoA <=> Citrate. Citrate + CoA <=> Acetyl-CoA + H2O + Oxaloacetate (R00351, EC 2.3.3.1). Catalysed by citrate synthase: AM2010_1283.
- Isocitrate <=> Oxalosuccinate. Isocitrate + NADP+ <=> Oxalosuccinate + NADPH + H+ (R01899, EC 1.1.1.42). Catalysed by isocitrate dehydrogenase: AM2010_1182.
- Oxalosuccinate <=> 2-Oxoglutarate. Oxalosuccinate <=> 2-Oxoglutarate + CO2 (R00268, EC 1.1.1.42). Catalysed by isocitrate dehydrogenase: AM2010_1182.
- 2-Oxoglutarate <=> L-Glutamate. L-Glutamate + NADP+ + H2O <=> 2-Oxoglutarate + Ammonia + NADPH + H+ (R00248, EC 1.4.1.13). Catalysed by glutamate synthase (NADPH) large chain: AM2010_2645; glutamate synthase (NADPH) small chain: AM2010_2646.
- 5-Oxopentanoate <=> Glutarate. 5-Oxopentanoate + NAD+ + H2O <=> Glutarate + NADH + H+ (R02401, EC 1.2.1.20). Catalysed by succinate-semialdehyde dehydrogenase / glutarate-semialdehyde dehydrogenase: AM2010_1861, AM2010_2606.
- Glutaryl-CoA <=> Crotonoyl-CoA. Glutaryl-CoA + Electron-transferring flavoprotein <=> Crotonoyl-CoA + Reduced electron-transferring flavoprotein + CO2 (R02488, EC 1.3.8.6). Catalysed by glutaryl-CoA dehydrogenase: AM2010_1810, AM2010_1865, AM2010_2423.
- Glycine <=> L-Serine. 5,10-Methylenetetrahydrofolate + Glycine + H2O <=> Tetrahydrofolate + L-Serine (R00945, EC 2.1.2.1). Catalysed by glycine hydroxymethyltransferase: AM2010_827.
- Hydroxypyruvate <=> D-Glycerate. D-Glycerate + NAD+ <=> Hydroxypyruvate + NADH + H+ (R01388, EC 1.1.1.26). Catalysed by glyoxylate reductase: AM2010_1314.
- 2-Phospho-D-glycerate <=> Phosphoenolpyruvate. 2-Phospho-D-glycerate <=> Phosphoenolpyruvate + H2O (R00658, EC 4.2.1.11). Catalysed by enolase 1/2/3: AM2010_841.
- trans-Cinnamate <=> cis-3-(3-Carboxyethenyl)-3,5-cyclohexadiene-1,2-diol. trans-Cinnamate + Oxygen + NADH + H+ <=> cis-3-(3-Carboxyethenyl)-3,5-cyclohexadiene-1,2-diol + NAD+ (R06783, EC 1.14.12.19). Catalysed by 3-phenylpropionate/trans-cinnamate dioxygenase ferredoxin reductase component: AM2010_2358.
- 2-(1,2-Epoxy-1,2-dihydrophenyl)acetyl-CoA <=> 2-Oxepin-2(3H)-ylideneacetyl-CoA (R09837, EC 5.3.3.18). Catalysed by 2-(1,2-epoxy-1,2-dihydrophenyl)acetyl-CoA isomerase: AM2010_1007.
- 3-Oxo-5,6-dehydrosuberyl-CoA <=> 5-Carboxy-2-pentenoyl-CoA. 3-Oxo-5,6-dehydrosuberyl-CoA + CoA <=> 5-Carboxy-2-pentenoyl-CoA + Acetyl-CoA (R09839, EC 2.3.1.223). Catalysed by 2-(1,2-epoxy-1,2-dihydrophenyl)acetyl-CoA isomerase: AM2010_1007.
- 5-Carboxy-2-pentenoyl-CoA <=> (3S)-3-Hydroxyadipyl-CoA. 5-Carboxy-2-pentenoyl-CoA + H2O <=> (3S)-3-Hydroxyadipyl-CoA (R06942, EC 4.2.1.17). Catalysed by enoyl-CoA hydratase: AM2010_2559.
- (3S)-3-Hydroxyadipyl-CoA <=> 3-Oxoadipyl-CoA. (3S)-3-Hydroxyadipyl-CoA + NAD+ <=> 3-Oxoadipyl-CoA + NADH + H+ (R06941, EC 1.1.1.157). Catalysed by 3-hydroxybutyryl-CoA dehydrogenase: AM2010_2026.
- 3-Oxoadipyl-CoA <=> Succinyl-CoA. Succinyl-CoA + Acetyl-CoA <=> CoA + 3-Oxoadipyl-CoA (R00829, EC 2.3.1.174). Catalysed by 3-oxoadipyl-CoA thiolase: AM2010_943.
- Acetate <=> Acetyl-CoA. ATP + Acetate + CoA <=> AMP + Diphosphate + Acetyl-CoA (R00235, EC 6.2.1.1). Catalysed by acetyl-CoA synthetase: AM2010_859.
- 10-Formyltetrahydrofolate <=> 5,10-Methenyltetrahydrofolate. 5,10-Methenyltetrahydrofolate + H2O <=> 10-Formyltetrahydrofolate + H+ (R01655, EC 3.5.4.9). Catalysed by methylenetetrahydrofolate dehydrogenase (NADP+) / methenyltetrahydrofolate cyclohydrolase: AM2010_2441.
- 5,10-Methenyltetrahydrofolate <=> 5,10-Methylenetetrahydrofolate. 5,10-Methylenetetrahydrofolate + NADP+ <=> 5,10-Methenyltetrahydrofolate + NADPH (R01220, EC 1.5.1.5). Catalysed by methylenetetrahydrofolate dehydrogenase (NADP+) / methenyltetrahydrofolate cyclohydrolase: AM2010_2441.
- 5,10-Methylenetetrahydrofolate <=> 5-Methyltetrahydrofolate. 5-Methyltetrahydrofolate + NAD+ <=> 5,10-Methylenetetrahydrofolate + NADH + H+ (R07168, EC 1.5.1.54). Catalysed by methylenetetrahydrofolate reductase (NADH): AM2010_2547.
- (2R)-3-Sulfolactate <=> 3-Sulfopyruvate. (2R)-3-Sulfolactate + NAD+ <=> 3-Sulfopyruvate + NADH + H+ (R07136, EC 1.1.1.37). Catalysed by malate dehydrogenase: AM2010_541.
- L-Aspartate <=> 4-Phospho-L-aspartate. ATP + L-Aspartate <=> ADP + 4-Phospho-L-aspartate (R00480, EC 2.7.2.4). Catalysed by aspartate kinase: AM2010_1962.
- 4-Phospho-L-aspartate <=> L-Aspartate 4-semialdehyde. L-Aspartate 4-semialdehyde + Orthophosphate + NADP+ <=> 4-Phospho-L-aspartate + NADPH + H+ (R02291, EC 1.2.1.11). Catalysed by aspartate-semialdehyde dehydrogenase: AM2010_644.
- 3-Oxopropanoate <=> Acetyl-CoA. 3-Oxopropanoate + CoA + NAD+ <=> Acetyl-CoA + CO2 + NADH + H+ (R00705, EC 1.2.1.18, 1.2.1.27). Catalysed by malonate-semialdehyde dehydrogenase (acetylating) / methylmalonate-semialdehyde dehydrogenase: AM2010_2564.
- 3-Oxopropanoate <=> Acetyl-CoA. 3-Oxopropanoate + CoA + NADP+ <=> Acetyl-CoA + CO2 + NADPH + H+ (R00706, EC 1.2.1.18). Catalysed by malonate-semialdehyde dehydrogenase (acetylating) / methylmalonate-semialdehyde dehydrogenase: AM2010_2564.
- Oxaloacetate <=> Phosphoenolpyruvate. ATP + Oxaloacetate <=> ADP + Phosphoenolpyruvate + CO2 (R00341, EC 4.1.1.49). Catalysed by phosphoenolpyruvate carboxykinase (ATP): AM2010_1218.
- 3-(Methylthio)propanoyl-CoA <=> 3-(Methylthio)acryloyl-CoA. 3-(Methylthio)propanoyl-CoA + Acceptor <=> 3-(Methylthio)acryloyl-CoA + Reduced acceptor (R11130, EC 1.3.99.41). Catalysed by 3-(methylsulfanyl)propanoyl-CoA dehydrogenase: AM2010_2229, AM2010_870.
- Glycolate <=> Glyoxylate. Glycolate + NAD+ <=> Glyoxylate + NADH + H+ (R00717, EC 1.1.1.26). Catalysed by glyoxylate reductase: AM2010_1314.
- Fumarate + Acetoacetate <=> 4-Fumarylacetoacetate. Acetoacetate + Fumarate <=> 4-Fumarylacetoacetate + H2O (R01364, EC 3.7.1.2). Catalysed by fumarylacetoacetate (FAA) hydrolase: AM2010_1812.
- (S)-Malate <=> Glyoxylate. (S)-Malate + CoA <=> Acetyl-CoA + H2O + Glyoxylate (R00472, EC 2.3.3.9). Catalysed by malate synthase: AM2010_1763.
- Pyruvate <=> Phosphoenolpyruvate. ATP + Pyruvate <=> ADP + Phosphoenolpyruvate (R00200, EC 2.7.1.40). Catalysed by pyruvate kinase: AM2010_1975.
- Pyruvate <=> Acetyl-CoA. Pyruvate + CoA + NAD+ <=> Acetyl-CoA + CO2 + NADH + H+ (R00209, EC 1.2.1.104). Catalysed by pyruvate dehydrogenase E1 component subunit alpha: AM2010_986; pyruvate dehydrogenase E1 component subunit beta: AM2010_985; dihydrolipoyl dehydrogenase: AM2010_535, AM2010_925; pyruvate dehydrogenase E2 component (dihydrolipoyllysine-residue acetyltransferase): AM2010_922.
- Succinate semialdehyde <=> Succinate. Succinate semialdehyde + NAD+ + H2O <=> Succinate + NADH + H+ (R00713, EC 1.2.1.16). Catalysed by succinate-semialdehyde dehydrogenase / glutarate-semialdehyde dehydrogenase: AM2010_1861, AM2010_2606.
- Succinate semialdehyde <=> Succinate. Succinate semialdehyde + NADP+ + H2O <=> Succinate + NADPH + H+ (R00714, EC 1.2.1.16, 1.2.1.79). Catalysed by succinate-semialdehyde dehydrogenase / glutarate-semialdehyde dehydrogenase: AM2010_1861, AM2010_2606.
- (S)-3-Hydroxybutanoyl-CoA <=> Acetoacetyl-CoA. (S)-3-Hydroxybutanoyl-CoA + NADP+ <=> Acetoacetyl-CoA + NADPH + H+ (R01976, EC 1.1.1.157). Catalysed by 3-hydroxybutyryl-CoA dehydrogenase: AM2010_2026.
- Adipyl-CoA <=> 5-Carboxy-2-pentenoyl-CoA. Adipyl-CoA + FAD <=> 5-Carboxy-2-pentenoyl-CoA + FADH2 (R06943, EC 1.3.99.-). Catalysed by acyl-CoA dehydrogenase: AM2010_2447.
